Histidine metabolism in an organism or community that the file does not name
Subsystem of iMLTC806cdf (csbl/Jenior_CdifficileGENRE_2021), a genome-scale metabolic model of an organism or community that the file does not name. It holds 11 reactions.

reaction | equation | compartment | EC | gene rule | PMID
ID_191: N-carbamoul-L-aspartate hydrolase | CO2 + ammonia + L-aspartate ⇌ H2O + N-carbamoyl-L-aspartate | cytosol | 3.5.1.87 | - | -
ID_338: ATP phosphoribosyltransferase | ATP + 5-phospho-alpha-D-ribose 1-diphosphate → diphosphate + phosphoribosyl-ATP | cytosol | 2.4.2.17 | - | -
ID_215: phosphoribosyl-ATP diphosphatase | H2O + phosphoribosyl-ATP → diphosphate + 1-(5-phospho-D-ribosyl)-AMP | cytosol | 3.6.1.31 | - | -
ID_196: phosphoribosyl-AMP cyclohydrolase | H2O + 1-(5-phospho-D-ribosyl)-AMP → 1-(5-phosphoribosyl)-5-[(5-phosphoribosylamino)methylideneamino]imidazole-4-carboxamide | cytosol | 3.5.4.19 | - | -
ID_268: 1-(5-phosphoribosyl)-5-[(5-phosphoribosylamino)methylideneamino]imidazole-4-carboxamide isomerase | 1-(5-phosphoribosyl)-5-[(5-phosphoribosylamino)methylideneamino]imidazole-4-carboxamide → phosphoribulosylformimino-AICAR-P | cytosol | 5.3.1.16 | - | -
ID_151: imidazole glycerol phosphate synthase | L-glutamine + phosphoribulosylformimino-AICAR-P → L-glutamate + D-erythro-imidazole-glycerol-phosphate + aminoimidazole carboxamide ribonucleotide | cytosol | 2.4.2.-, 4.1.3.- | - | -
ID_66: imidazoleglycerol-phosphate dehydratase | D-erythro-imidazole-glycerol-phosphate → H2O + imidazole acetol-phosphate | cytosol | 4.2.1.19 | - | -
ID_164: histidinol-phosphate transaminase | L-glutamate + imidazole acetol-phosphate → 2-oxoglutarate + L-histidinol-phosphate | cytosol | 2.6.1.9 | - | -
ID_76: histidinol-phosphatase | H2O + L-histidinol-phosphate → phosphate + histidinol | cytosol | 3.1.3.15 | - | -
ID_361: histidinol:NAD+ oxidoreductase | NAD+ + histidinol → NADH + H+ + histidinal | cytosol | 1.1.1.23 | - | -
ID_713: histidinal:NAD+ oxidoreductase | H2O + NAD+ + histidinal → NADH + H+ + L-histidine | cytosol | 1.1.1.23 | - | -